A KEGG organism pathway
Organism: Rhopilema esculentum (Eukaryotes > Animals > other Eumetazoa > Cnidarians)
Projected from a reference pathway through KEGG orthologs, so not all of it need apply to this organism.
Only part of this genome's gene assignments is listed here.

[Reactions]
  Sulfate => Adenylyl sulfate. ATP + Sulfate <=> Diphosphate + Adenylyl sulfate (R00529, EC 2.7.7.4). Catalysed by 3'-phosphoadenosine 5'-phosphosulfate synthase: 135696608.
  Adenylyl sulfate => 3'-Phosphoadenylyl sulfate. ATP + Adenylyl sulfate <=> ADP + 3'-Phosphoadenylyl sulfate (R00509, EC 2.7.1.25). Catalysed by 3'-phosphoadenosine 5'-phosphosulfate synthase: 135696608.
  Hydrogen sulfide => L-Cysteine. O-Acetyl-L-serine + Hydrogen sulfide <=> L-Cysteine + Acetate (R00897, EC 2.5.1.47). Catalysed by cysteine synthase: 135689069.

The pathway described above: Sulfur cycle - Rhopilema esculentum
KEGG pathway res01320
Class: Pathway map
